One subsystem of AGORA2 Escherichia coli KTE120, a genome-scale metabolic model of Escherichia coli KTE120, version 2.01: 3 reactions and 10 genes.

reaction | equation | compartment | EC | gene rule | PMID
Superoxide Dismutase | 2 H+ + 2 superoxide → Hydrogen peroxide + O2 | cytosol | 1.15.1.1 | WII_RS17305 or (WP_001673466.1 or WII_RS05415) or WII_RS05460 or WP_000122641.1 or WP_001296937.1 | -
hydrogen peroxide reductase (thioredoxin) | Hydrogen peroxide + Reduced thioredoxin → 2 H2O + Oxidized thioredoxin | cytosol | 1.11.1.7 | WII_RS17940 or WP_001554949.1 | -
Hydrogen-Peroxide:Hydrogen-Peroxide Oxidoreductase Ec:1.11.1.6 | 2 Hydrogen peroxide → 2 H2O + O2 | cytosol | 1.11.1.6 | (WII_RS05075 or WII_RS17140) or (WII_RS05075 or WII_RS17140) | -

Genes: WII_RS17305, WP_001673466.1, WII_RS05415, WII_RS05460, WP_000122641.1, WP_001296937.1, WII_RS17940, WP_001554949.1, WII_RS05075, WII_RS17140

Subsystem: ROS detoxification